Pentose and glucuronate interconversions in Streptococcus pneumoniae NP070
Subsystem of AGORA2 Streptococcus pneumoniae NP070, a genome-scale metabolic model of Streptococcus pneumoniae NP070, version 2.01. It holds 6 reactions and 4 genes.

1. L-arabinitol:NADP oxidoreductase, EC 1.1.1.21
   L-arabinitol + NADP+ <=> L-arabinose + H+ + NADPH  (cytosol)
   Genes: SPAR143_RS10130

2. L-arabinose isomerase, EC 5.3.1.4
   L-arabinose <=> L-Ribulose  (cytosol)

3. 2-dehydro-3-deoxygluconokinase, EC 2.7.1.178, 2.7.1.45
   2-Dehydro-3-deoxy-D-gluconate + ATP => 2-Dehydro-3-deoxy-D-gluconate 6-phosphate + ADP + H+  (cytosol)
   Genes: SPAR143_RS04995

4. L-ribulose-5-phosphate 3-epimerase, EC 5.1.3.22, 5.-.-.-
   L-Ribulose 5-phosphate <=> L-Xylulose 5-phosphate  (cytosol)
   Genes: 760884.3.1918_38.peg

5. L-ribulose-phosphate 4-epimerase, EC 5.1.3.4
   L-Ribulose 5-phosphate <=> D-xylulose 5-phosphate(2-)  (cytosol)
   Genes: SPAR143_RS13015

6. xylose isomerase, EC 5.3.1.5
   aldehydo-D-xylose <=> D-xylulose  (cytosol)

Genes: SPAR143_RS10130, SPAR143_RS04995, 760884.3.1918_38.peg, SPAR143_RS13015